Generated by homology with MetaCyc database (JunGeng/Microbiota-D3), a genome-scale metabolic model of Fusobacterium mortiferum ATCC 9817: subsystems with one or two reactions (part 1 of 4)

- L-cysteine + H2O → ammonium + hydrogen sulfide + pyruvate in the system. L-cysteine desulfhydrase;L-cysteine desulfidase (EC 4.4.1.1, 4.4.1.28), encoded by C4N19_RS03895 or C4N19_RS07470 or cysK or C4N19_RS02675.
Subsystem: hydrogen sulfide biosynthesis II (mammalian)

- NAD+ + (S)-propane-1,2-diol ⇌ (S)-lactaldehyde + NADH + H+ in the system. L-1,2-propanediol oxidoreductase;L-lactaldehyde reductase (EC 1.1.1.77), encoded by fucO or fucO.
Subsystem: L-lactaldehyde degradation (anaerobic)

- (R)-lactate + propanoyl-CoA ⇌ (R)-lactoyl-CoA + propanoate in the system. lactate CoA-transferase;(R)-lactate-CoA transferase (EC 2.8.3.1), encoded by C4N19_RS06735.
- acetyl-CoA + propanoate ⇌ acetate + propanoyl-CoA in the system. propionate CoA-transferase;propanoate-CoA transferase (EC 2.8.3.1), encoded by C4N19_RS06735.
Subsystem: pyruvate fermentation to propanoate II (acrylate pathway)

- beta-D-fructofuranose 6-phosphate + L-glutamine ⇌ D-Glucosamine phosphate + L-glutamate in the system. glutamine:fructose-6-phosphate amidotransferase;D-glucosamine-6-phosphate synthase;glutaminemdashfructose-6-phosphate transaminase;glucosamine:fructose-6-phosphate aminotransferase;L-glutaminemdashD-fructose-6-phosphate aminotransferase;glucosamine-fructose-6-phosphate aminotransferase (EC 2.6.1.16), encoded by glmS.
- D-Glucosamine phosphate ⇌ alpha-D-glucosamine 1-phosphate in the system. phosphoglucosamine mutase (EC 5.4.2.10), encoded by glmM.
Subsystem: CMP-legionaminate biosynthesis I

- D-glucose-6-phosphate ⇌ beta-D-fructofuranose 6-phosphate in the system. phosphohexose isomerase;phosphoglucose isomerase;glucose-6-phosphate isomerase;Glucose-6-phosphate isomerase;glucose 6-phosphate isomerase (EC 5.3.1.9), encoded by C4N19_RS02785.
- beta-D-fructofuranose 6-phosphate + L-glutamine ⇌ D-Glucosamine phosphate + L-glutamate in the system. glutamine:fructose-6-phosphate amidotransferase;D-glucosamine-6-phosphate synthase;glutaminemdashfructose-6-phosphate transaminase;glucosamine:fructose-6-phosphate aminotransferase;L-glutaminemdashD-fructose-6-phosphate aminotransferase;glucosamine-fructose-6-phosphate aminotransferase (EC 2.6.1.16), encoded by glmS.
Subsystem: UDP-N-acetyl-D-galactosamine biosynthesis III

- butan-1-ol + NAD+ ⇌ butan-1-al + NADH + H+ in the system. butanol dehydrogenase;butyraldehyde reductase, encoded by C4N19_RS05565 or C4N19_RS06300 or C4N19_RS09685 or C4N19_RS02875.
Subsystem: butanol and isobutanol biosynthesis (engineered)

- 2-amino-2-deoxy-D-gluconate 6-phosphate → 2-dehydro-3-deoxy-D-gluconate 6-phosphate + ammonium in the system. D-glucosaminate 6-phosphate ammonia-lyase (EC 4.3.1.29), encoded by C4N19_RS01600. PMID 23836865.
- 2-dehydro-3-deoxy-D-gluconate 6-phosphate → D-glyceraldehyde 3-phosphate + pyruvate in the system. 2-dehydro-3-deoxy-D-gluconate-6-phosphate aldolase;2-keto-3-deoxygluconate 6-phosphate aldolase;2-dehydro-3-deoxy-phosphogluconate aldolase;2-dehydro-3-deoxy-D-gluconate-6-phosphate D-glyceraldehyde-3-phosphate-lyase (pyruvate-forming) (EC 4.1.2.55, 4.1.2.14), encoded by dagF or C4N19_RS12140.
Subsystem: D-glucosaminate degradation

- 2-dehydro-3-deoxy-D-gluconate 6-phosphate → D-glyceraldehyde 3-phosphate + pyruvate in the system. 2-dehydro-3-deoxy-D-gluconate-6-phosphate aldolase;2-keto-3-deoxygluconate 6-phosphate aldolase;2-dehydro-3-deoxy-phosphogluconate aldolase;2-dehydro-3-deoxy-D-gluconate-6-phosphate D-glyceraldehyde-3-phosphate-lyase (pyruvate-forming) (EC 4.1.2.55, 4.1.2.14), encoded by dagF or C4N19_RS12140.
Subsystem: Entner-Doudoroff shunt

- CMP-3-deoxy-beta-D-manno-octulosonate + lipid IVA → CMP + alpha-Kdo-(2rarr6)-lipid IVA + H+ in the system. lipid IVA (2-6) 3-deoxy-D-manno-octulosonic acid transferase (EC 2.4.99.12), encoded by C4N19_RS04270.
- CMP-3-deoxy-beta-D-manno-octulosonate + alpha-Kdo-(2rarr6)-lipid IVA → CMP + alpha-Kdo-(2->4)-alpha-Kdo-(2->6)-lipid IVA + H+ in the system. (KDO)-lipid IVA (2-4) 3-deoxy-D-manno-octulosonic acid transferase;KDO transferase (EC 2.4.99.13), encoded by C4N19_RS04270.
Subsystem: Kdo transfer to lipid IVA I

- CMP-3-deoxy-beta-D-manno-octulosonate + lipid IVA → CMP + alpha-Kdo-(2rarr6)-lipid IVA + H+ in the system. lipid IVA (2-6) 3-deoxy-D-manno-octulosonic acid transferase (EC 2.4.99.12), encoded by C4N19_RS04270.
Subsystem: Kdo transfer to lipid IVA II

- (indol-3-yl)pyruvate + NADH + H+ → (R)-3-(indol-3-yl)lactate + NAD+ in the system. indole-3-lactate dehydrogenase;indole-3-pyruvate reductase (EC 1.1.1.110), encoded by C4N19_RS00765. PMID 18566668.
Subsystem: L-tryptophan degradation IV (via indole-3-lactate)

- (indol-3-yl)pyruvate + NADH + H+ → (R)-3-(indol-3-yl)lactate + NAD+ in the system. indole-3-lactate dehydrogenase;indole-3-pyruvate reductase (EC 1.1.1.110), encoded by C4N19_RS00765. PMID 18566668.
Subsystem: L-tryptophan degradation XIII (Stickland reaction)

- IMP + NAD+ + H2O ⇌ NADH + H+ + XMP in the system. IMP dehydrogenase;inosine-5'-monophosphate dehydrogenase;inosine 5'-monophosphate dehydrogenase (EC 1.1.1.205), encoded by guaB.
- NAD+ + H2O + xanthine ⇌ NADH + H+ + urate in the system. xanthine:NAD+ oxidoreductase;xanthine dehydrogenase (EC 1.17.1.4), encoded by xdh.
Subsystem: inosine 5'-phosphate degradation

- hypoxanthine + 5-phospho-alpha-D-ribose 1-diphosphate → IMP + diphosphate in the system. hypoxanthine phosphoribosyltransferase (EC 2.4.2.8), encoded by hpt.
Subsystem: adenine and adenosine salvage III

- ATP + bacimethrin → AMP + bacimethrin pyrophosphate + H+ in the system. bacimethrin diphosphokinase, encoded by thiD or thiD. PMID 24654570.
Subsystem: bacimethrin and bacimethrin pyrophosphate biosynthesis

- (R)-glycerate + NAD(P)+ ⇌ NADH-P-OR-NOP + hydroxypyruvate + H+ in the system. hydroxypyruvate reductase;hydroxypyruvate oxidoreductase;hydroxypyruvate reductase Me (EC 1.1.1.81), encoded by C4N19_RS05860.
Subsystem: L-serine biosynthesis II

- L-cysteine + -Cys- → L-alanine + 3-disulfanylalanine residue in the system. cysteine desulfurase;L-cysteine desulfurase (EC 2.8.1.7), encoded by nifS.
Subsystem: [2Fe-2S] iron-sulfur cluster biosynthesis

- NADH + 3-(4-hydroxyphenyl)pyruvate + H+ → (R)-3-(4-hydroxyphenyl)lactate + NAD+ in the system. 3-(4-hydroxyphenyl)pyruvate reductase (EC 1.1.1.110), encoded by C4N19_RS00765.
Subsystem: 4-hydroxybenzoate biosynthesis I (eukaryotes)

- NADH + 3-(4-hydroxyphenyl)pyruvate + H+ → (R)-3-(4-hydroxyphenyl)lactate + NAD+ in the system. 3-(4-hydroxyphenyl)pyruvate reductase (EC 1.1.1.110), encoded by C4N19_RS00765.
Subsystem: L-tyrosine degradation V (Stickland reaction)

- (S)-3-hydroxy-3-methylglutaryl-CoA → acetoacetate + acetyl-CoA in the system. hydroxymethylglutaryl-CoA lyase (EC 4.1.3.4), encoded by C4N19_RS11185.
Subsystem: L-leucine degradation I

- (S)-3-hydroxy-3-methylglutaryl-CoA → acetoacetate + acetyl-CoA in the system. hydroxymethylglutaryl-CoA lyase (EC 4.1.3.4), encoded by C4N19_RS11185.
- 2 acetyl-CoA ⇌ acetoacetyl-CoA + coenzyme A in the system. acetyl-CoA C-acetyltransferase;acetoacetyl-CoA thiolase;acetyl-CoA acetyltransferase;acetoacetyl-CoA beta-ketothiolase (EC 2.3.1.9), encoded by C4N19_RS07610.
Subsystem: ketogenesis

- (S)-3-hydroxy-3-methylglutaryl-CoA → acetoacetate + acetyl-CoA in the system. hydroxymethylglutaryl-CoA lyase (EC 4.1.3.4), encoded by C4N19_RS11185.
Subsystem: mevalonate degradation

- 5-METHYL-THF-GLU-N + L-homocysteine → L-methionine + H4PteGlun in the system. cob(I)alamin-dependent methionine synthase (EC 2.1.1.13), encoded by WP_106991881.1.
- 2-iminopropanoate + H2O → ammonium + pyruvate in the system. 2-iminopropanoate deaminase (EC 3.5.99.10), encoded by C4N19_RS09295 or C4N19_RS00285.
Subsystem: L-methionine biosynthesis I

- 5-METHYL-THF-GLU-N + L-homocysteine → L-methionine + H4PteGlun in the system. cob(I)alamin-dependent methionine synthase (EC 2.1.1.13), encoded by WP_106991881.1.
Subsystem: L-methionine biosynthesis III

- 5-METHYL-THF-GLU-N + L-homocysteine → L-methionine + H4PteGlun in the system. cob(I)alamin-dependent methionine synthase (EC 2.1.1.13), encoded by WP_106991881.1.
Subsystem: L-methionine salvage from L-homocysteine

- hypoxanthine + NAD+ + H2O → NADH + H+ + xanthine in the system. hypoxanthine hydroxylase;hypoxanthine dehydrogenase (EC 1.17.1.4), encoded by xdh.
- NAD+ + H2O + xanthine ⇌ NADH + H+ + urate in the system. xanthine:NAD+ oxidoreductase;xanthine dehydrogenase (EC 1.17.1.4), encoded by xdh.
Subsystem: adenosine nucleotides degradation II

- NAD+ + H2O + xanthine ⇌ NADH + H+ + urate in the system. xanthine:NAD+ oxidoreductase;xanthine dehydrogenase (EC 1.17.1.4), encoded by xdh.
Subsystem: caffeine degradation III (bacteria, via demethylation)

- NAD+ + H2O + xanthine ⇌ NADH + H+ + urate in the system. xanthine:NAD+ oxidoreductase;xanthine dehydrogenase (EC 1.17.1.4), encoded by xdh.
Subsystem: guanosine nucleotides degradation I

- NAD+ + H2O + xanthine ⇌ NADH + H+ + urate in the system. xanthine:NAD+ oxidoreductase;xanthine dehydrogenase (EC 1.17.1.4), encoded by xdh.
Subsystem: guanosine nucleotides degradation II

- NAD+ + H2O + xanthine ⇌ NADH + H+ + urate in the system. xanthine:NAD+ oxidoreductase;xanthine dehydrogenase (EC 1.17.1.4), encoded by xdh.
Subsystem: guanosine nucleotides degradation III

- NAD+ + H2O + xanthine ⇌ NADH + H+ + urate in the system. xanthine:NAD+ oxidoreductase;xanthine dehydrogenase (EC 1.17.1.4), encoded by xdh.
Subsystem: theophylline degradation

- [1-(2-amino-7-methyl-4-oxo-7,8-dihydro-3H-pteridin-6-yl)]ethyl diphosphate + 4-(beta-D-ribofuranosyl)aminobenzene-5'-phosphate → [1-(2-amino-7-methyl-4-oxo-7,8-dihydro-3H-pteridin-6-yl)]ethyl-4-(beta-D-ribofuranosyl)aminobenzene 5'-phosphate + diphosphate in the system. dihydropteroate synthase (EC 2.5.1.105), encoded by C4N19_RS02605.
Subsystem: tetrahydromethanopterin biosynthesis

- (7,8-dihydropterin-6-yl)methyl diphosphate + 4-aminobenzoate → 7,8-dihydropteroate + diphosphate in the system. (2-amino-4-hydroxy-7,8-dihydropteridin-6-yl)methyl-diphosphate:4-aminobenzoate 2-amino-4-hydroxydihydropteridine-6-methenyltransferase;dihydropteroate synthase (EC 2.5.1.15), encoded by WP_005883035.1.
- 7,8-dihydropteroate + ATP + L-glutamate → ADP + 7,8-dihydrofolate monoglutamate + H+ + phosphate in the system. dihydrofolate synthetase;folylpolyglutamate synthase (EC 6.3.2.12), encoded by C4N19_RS06815.
Subsystem: tetrahydrofolate biosynthesis

- 6-(hydroxymethyl)-7,8-dihydropterin + ATP → AMP + (7,8-dihydropterin-6-yl)methyl diphosphate + H+ in the system. 2-amino-4-hydroxy-6-hydroxymethyldihydropteridine pyrophosphokinase;ATP:2-amino-4-hydroxy-6-hydroxymethyl-7,8-dihydropteridine 6-diphosphotransferase;2-amino-4-hydroxy-6-hydroxymethyldihydropteridine diphosphokinase;6-hydroxymethyl-7,8-dihydropterin pyrophosphokinase (EC 2.7.6.3), encoded by folK.
- GTP + H2O → 7,8-dihydroneopterin 3'-triphosphate + formate + H+ in the system. GTP cyclohydrolase;GTP cyclohydrolase I (EC 3.5.4.16), encoded by folE or folE.
Subsystem: 6-hydroxymethyl-dihydropterin diphosphate biosynthesis I

- 6-(hydroxymethyl)-7,8-dihydropterin + ATP → AMP + (7,8-dihydropterin-6-yl)methyl diphosphate + H+ in the system. 2-amino-4-hydroxy-6-hydroxymethyldihydropteridine pyrophosphokinase;ATP:2-amino-4-hydroxy-6-hydroxymethyl-7,8-dihydropteridine 6-diphosphotransferase;2-amino-4-hydroxy-6-hydroxymethyldihydropteridine diphosphokinase;6-hydroxymethyl-7,8-dihydropterin pyrophosphokinase (EC 2.7.6.3), encoded by folK.
Subsystem: 6-hydroxymethyl-dihydropterin diphosphate biosynthesis II (Methanocaldococcus)

- 6-(hydroxymethyl)-7,8-dihydropterin + ATP → AMP + (7,8-dihydropterin-6-yl)methyl diphosphate + H+ in the system. 2-amino-4-hydroxy-6-hydroxymethyldihydropteridine pyrophosphokinase;ATP:2-amino-4-hydroxy-6-hydroxymethyl-7,8-dihydropteridine 6-diphosphotransferase;2-amino-4-hydroxy-6-hydroxymethyldihydropteridine diphosphokinase;6-hydroxymethyl-7,8-dihydropterin pyrophosphokinase (EC 2.7.6.3), encoded by folK.
- GTP + 3 H2O → 2,5-diamino-6-(5-phospho-D-ribosylamino)pyrimidin-4(3H)-one + formate + diphosphate + 2 H+ in the system. GTP cyclohydrolase II (EC 3.5.4.25), encoded by C4N19_RS04615.
Subsystem: 6-hydroxymethyl-dihydropterin diphosphate biosynthesis III (Chlamydia)

- 6-(hydroxymethyl)-7,8-dihydropterin + ATP → AMP + (7,8-dihydropterin-6-yl)methyl diphosphate + H+ in the system. 2-amino-4-hydroxy-6-hydroxymethyldihydropteridine pyrophosphokinase;ATP:2-amino-4-hydroxy-6-hydroxymethyl-7,8-dihydropteridine 6-diphosphotransferase;2-amino-4-hydroxy-6-hydroxymethyldihydropteridine diphosphokinase;6-hydroxymethyl-7,8-dihydropterin pyrophosphokinase (EC 2.7.6.3), encoded by folK.
- GTP + H2O → 7,8-dihydroneopterin 3'-triphosphate + formate + H+ in the system. GTP cyclohydrolase;GTP cyclohydrolase I (EC 3.5.4.16), encoded by folE or folE.
Subsystem: 6-hydroxymethyl-dihydropterin diphosphate biosynthesis IV (Plasmodium)

- 6-(hydroxymethyl)-7,8-dihydropterin + ATP → AMP + (7,8-dihydropterin-6-yl)methyl diphosphate + H+ in the system. 2-amino-4-hydroxy-6-hydroxymethyldihydropteridine pyrophosphokinase;ATP:2-amino-4-hydroxy-6-hydroxymethyl-7,8-dihydropteridine 6-diphosphotransferase;2-amino-4-hydroxy-6-hydroxymethyldihydropteridine diphosphokinase;6-hydroxymethyl-7,8-dihydropterin pyrophosphokinase (EC 2.7.6.3), encoded by folK.
Subsystem: 6-hydroxymethyl-dihydropterin diphosphate biosynthesis V (Pyrococcus)

- UDP-alpha-D-galactose + N-acetyl-alpha-D-galactosaminyldiphospho-ditrans,octacis-undecaprenol → beta-D-galactosyl-(1rarr3)-N-acetyl-alpha-D-galactosaminyl-diphospho-ditrans,octacis-undecaprenol + H+ + UDP in the system. undecaprenyldiphospho-N-acetylgalactosamine 3-beta-galactosyltransferase, encoded by WP_106991867.1. PMID 24957618.
Subsystem: beta-D-galactosaminyl-(1rarr3)-N-acetyl-alpha-D-galactosamine biosynthesis

- guanine + 5-phospho-alpha-D-ribose 1-diphosphate → GMP + diphosphate in the system. guanine phosphoribosyltransferase (EC 2.4.2.8), encoded by hpt.
Subsystem: guanine and guanosine salvage

- guanine + 5-phospho-alpha-D-ribose 1-diphosphate → GMP + diphosphate in the system. guanine phosphoribosyltransferase (EC 2.4.2.8), encoded by hpt.
Subsystem: guanine and guanosine salvage II

- GTP + H2O → 7,8-dihydroneopterin 3'-triphosphate + formate + H+ in the system. GTP cyclohydrolase;GTP cyclohydrolase I (EC 3.5.4.16), encoded by folE or folE.
Subsystem: drosopterin and aurodrosopterin biosynthesis

- GTP + H2O → 7,8-dihydroneopterin 3'-triphosphate + formate + H+ in the system. GTP cyclohydrolase;GTP cyclohydrolase I (EC 3.5.4.16), encoded by folE or folE.
Subsystem: erythro-tetrahydrobiopterin biosynthesis I

- GTP + H2O → 7,8-dihydroneopterin 3'-triphosphate + formate + H+ in the system. GTP cyclohydrolase;GTP cyclohydrolase I (EC 3.5.4.16), encoded by folE or folE.
Subsystem: erythro-tetrahydrobiopterin biosynthesis II

- GTP + H2O → 7,8-dihydroneopterin 3'-triphosphate + formate + H+ in the system. GTP cyclohydrolase;GTP cyclohydrolase I (EC 3.5.4.16), encoded by folE or folE.
Subsystem: preQ0 biosynthesis

- GTP + H2O → 7,8-dihydroneopterin 3'-triphosphate + formate + H+ in the system. GTP cyclohydrolase;GTP cyclohydrolase I (EC 3.5.4.16), encoded by folE or folE.
Subsystem: tetrahydromonapterin biosynthesis

- GTP + H2O → 7,8-dihydroneopterin 3'-triphosphate + formate + H+ in the system. GTP cyclohydrolase;GTP cyclohydrolase I (EC 3.5.4.16), encoded by folE or folE.
Subsystem: threo-tetrahydrobiopterin biosynthesis

- an oxidized electron carrier + glycine + GTP + (-)CH2H4folate + H2O + a tRNA uridine34 → DIHYDROFOLATE-GLU-N + A(H2) + GDP + 2 H+ + phosphate + 5-carbo-me-ami-me-ur-34-tRNALeu in the system. 5-carboxymethylaminomethyluridineuridine-[tRNA] synthase;5-carboxymethylaminomethyluridine-tRNA synthase, encoded by mnmG or mnmG.
- L-cysteine + -Cys- → L-alanine + C15812 in the system. cysteine desulfurase;L-cysteine:[protein cysteine] sulfurtransferase, encoded by nifS.
Subsystem: tRNA-uridine 2-thiolation (yeast mitochondria)

- dimethylallyl diphosphate + isopentenyl diphosphate → geranyl diphosphate + diphosphate in the system. geranyl pyrophosphate synthase;dimethylallyltransferase;geranylpyrophosphate synthase;geranyl diphosphate synthase;dimethylallyltranstransferase (EC 2.5.1.1), encoded by C4N19_RS05040.
Subsystem: (3R)-linalool biosynthesis

- dimethylallyl diphosphate + isopentenyl diphosphate → geranyl diphosphate + diphosphate in the system. geranyl pyrophosphate synthase;dimethylallyltransferase;geranylpyrophosphate synthase;geranyl diphosphate synthase;dimethylallyltranstransferase (EC 2.5.1.1), encoded by C4N19_RS05040.
Subsystem: (3S)-linalool biosynthesis

- dimethylallyl diphosphate + isopentenyl diphosphate → geranyl diphosphate + diphosphate in the system. geranyl pyrophosphate synthase;dimethylallyltransferase;geranylpyrophosphate synthase;geranyl diphosphate synthase;dimethylallyltranstransferase (EC 2.5.1.1), encoded by C4N19_RS05040.
- isopentenyl diphosphate + geranyl diphosphate → (2E,6E)-farnesyl diphosphate + diphosphate in the system. farnesyl diphosphate synthase;omega,E,E-farnesyl diphosphate synthase;farnesyl pyrophosphate synthase (EC 2.5.1.10), encoded by C4N19_RS05040.
Subsystem: bisabolene biosynthesis (engineered)

- dimethylallyl diphosphate + isopentenyl diphosphate → geranyl diphosphate + diphosphate in the system. geranyl pyrophosphate synthase;dimethylallyltransferase;geranylpyrophosphate synthase;geranyl diphosphate synthase;dimethylallyltranstransferase (EC 2.5.1.1), encoded by C4N19_RS05040.
Subsystem: geranyl diphosphate biosynthesis

- dimethylallyl diphosphate + isopentenyl diphosphate → geranyl diphosphate + diphosphate in the system. geranyl pyrophosphate synthase;dimethylallyltransferase;geranylpyrophosphate synthase;geranyl diphosphate synthase;dimethylallyltranstransferase (EC 2.5.1.1), encoded by C4N19_RS05040.
Subsystem: ipsdienol biosynthesis

- dimethylallyl diphosphate + isopentenyl diphosphate → geranyl diphosphate + diphosphate in the system. geranyl pyrophosphate synthase;dimethylallyltransferase;geranylpyrophosphate synthase;geranyl diphosphate synthase;dimethylallyltranstransferase (EC 2.5.1.1), encoded by C4N19_RS05040.
Subsystem: linalool biosynthesis I

- dimethylallyl diphosphate + isopentenyl diphosphate → geranyl diphosphate + diphosphate in the system. geranyl pyrophosphate synthase;dimethylallyltransferase;geranylpyrophosphate synthase;geranyl diphosphate synthase;dimethylallyltranstransferase (EC 2.5.1.1), encoded by C4N19_RS05040.
Subsystem: mono-trans, poly-cis decaprenyl phosphate biosynthesis

- dimethylallyl diphosphate + isopentenyl diphosphate → geranyl diphosphate + diphosphate in the system. geranyl pyrophosphate synthase;dimethylallyltransferase;geranylpyrophosphate synthase;geranyl diphosphate synthase;dimethylallyltranstransferase (EC 2.5.1.1), encoded by C4N19_RS05040.
- isopentenyl diphosphate + geranyl diphosphate → (2E,6E)-farnesyl diphosphate + diphosphate in the system. farnesyl diphosphate synthase;omega,E,E-farnesyl diphosphate synthase;farnesyl pyrophosphate synthase (EC 2.5.1.10), encoded by C4N19_RS05040.
Subsystem: stellatic acid biosynthesis

- dimethylallyl diphosphate + isopentenyl diphosphate → geranyl diphosphate + diphosphate in the system. geranyl pyrophosphate synthase;dimethylallyltransferase;geranylpyrophosphate synthase;geranyl diphosphate synthase;dimethylallyltranstransferase (EC 2.5.1.1), encoded by C4N19_RS05040.
- isopentenyl diphosphate + geranyl diphosphate → (2E,6E)-farnesyl diphosphate + diphosphate in the system. farnesyl diphosphate synthase;omega,E,E-farnesyl diphosphate synthase;farnesyl pyrophosphate synthase (EC 2.5.1.10), encoded by C4N19_RS05040.
Subsystem: trans, trans-farnesyl diphosphate biosynthesis

- dimethylallyl diphosphate + isopentenyl diphosphate → geranyl diphosphate + diphosphate in the system. geranyl pyrophosphate synthase;dimethylallyltransferase;geranylpyrophosphate synthase;geranyl diphosphate synthase;dimethylallyltranstransferase (EC 2.5.1.1), encoded by C4N19_RS05040.
Subsystem: viridicatumtoxin biosynthesis

- ATP + dGMP ⇌ ADP + dGDP in the system. dGMP kinase;deoxyguanylate kinase (EC 2.7.4.13, 2.7.4.12), encoded by gmk.
- ATP + dGDP → ADP + dGTP in the system. dGDP kinase (EC 2.7.4.6), encoded by C4N19_RS02010.
Subsystem: purine deoxyribonucleosides salvage

- L-serine + H4PteGlun ⇌ glycine + (-)CH2H4folate + H2O in the system. serine hydroxymethyltransferase;5,10-methylenetetrahydrofolate:glycine hydroxymethyltransferase (EC 2.1.2.1), encoded by glyA.
- ATP + formate + H4PteGlun ⇌ ADP + FORMYL-THF-GLU-N + phosphate in the system. formate--tetrahydrofolate ligase;formate:tetrahydrofolate ligase;formyltetrahydrofolate synthetase;formate:tetrahydropteroylpolyglutamate ligase;formate-tetrahydrofolate ligase (EC 6.3.4.3), encoded by C4N19_RS11480.
Subsystem: folate polyglutamylation

- L-serine + H4PteGlun ⇌ glycine + (-)CH2H4folate + H2O in the system. serine hydroxymethyltransferase;5,10-methylenetetrahydrofolate:glycine hydroxymethyltransferase (EC 2.1.2.1), encoded by glyA.
- 2-iminopropanoate + H2O → ammonium + pyruvate in the system. 2-iminopropanoate deaminase (EC 3.5.99.10), encoded by C4N19_RS09295 or C4N19_RS00285.
Subsystem: glycine betaine degradation I

- L-serine + H4PteGlun ⇌ glycine + (-)CH2H4folate + H2O in the system. serine hydroxymethyltransferase;5,10-methylenetetrahydrofolate:glycine hydroxymethyltransferase (EC 2.1.2.1), encoded by glyA.
Subsystem: glycine betaine degradation II (mammalian)

- L-serine + H4PteGlun ⇌ glycine + (-)CH2H4folate + H2O in the system. serine hydroxymethyltransferase;5,10-methylenetetrahydrofolate:glycine hydroxymethyltransferase (EC 2.1.2.1), encoded by glyA.
Subsystem: glycine biosynthesis I

- L-serine + H4PteGlun ⇌ glycine + (-)CH2H4folate + H2O in the system. serine hydroxymethyltransferase;5,10-methylenetetrahydrofolate:glycine hydroxymethyltransferase (EC 2.1.2.1), encoded by glyA.
- glycolate + oxygen → glyoxylate + hydrogen peroxide in the system. glycolate oxidase (EC 1.1.3.15), encoded by C4N19_RS07525.
Subsystem: photorespiration

- N-monoacetylchitobiose 6'-phosphate + H2O → GLUM + N-Acetyl-D-glucosamine 6-phosphate in the system. monoacetylchitobiose-6-phosphate hydrolase (EC 3.2.1.86), encoded by C4N19_RS03910 or C4N19_RS05745 or C4N19_RS02505 or C4N19_RS02535.
Subsystem: chitobiose degradation

- L-alanyl-L-glutamate + H2O → L-glutamate + L-alanine in the system. alanylglutamate dipeptidase (EC 3.4.13.18), encoded by pepD.
- L-alanyl-gamma-D-glutamyl-meso-2,6-diaminopimeloyl-D-alanine + H2O → D-alanine + L-alanyl-gamma-D-glutamyl-meso-diaminopimelate in the system. peptidoglycan LD-carboxypeptidase;muramoyltetrapeptide carboxypeptidase;L,D-carboxypeptidase (EC 3.4.17.13), encoded by C4N19_RS07965.
Subsystem: muropeptide degradation

- ethylene glycol + NAD+ ⇌ glycolaldehyde + NADH + H+ in the system. glycolaldehyde reductase (EC 1.1.1.77), encoded by fucO or fucO.
Subsystem: ethylene glycol degradation

- ATP + glycerol ⇌ ADP + sn-glycerol 3-phosphate + H+ in the system. glycerol kinase (EC 2.7.1.30), encoded by glpK.
Subsystem: glycerol degradation I

- glycerone phosphate + NADH-P-OR-NOP + H+ → sn-glycerol 3-phosphate + NAD(P)+ in the system. glycerol-3-phosphate dehydrogenase (EC 1.1.1.94), encoded by C4N19_RS07855.
- CTP + 1-acyl-2-hexadecenoyl-sn-glycero-3-phosphate + H+ → CDP-DAG + diphosphate in the system. phosphatidate cytidylyltransferase;CTP:phosphatidate cytidyltransferase;CDP-diacylglycerol synthase (EC 2.7.7.41), encoded by C4N19_RS01875.
Subsystem: CDP-diacylglycerol biosynthesis I

- glycerone phosphate + NADH-P-OR-NOP + H+ → sn-glycerol 3-phosphate + NAD(P)+ in the system. glycerol-3-phosphate dehydrogenase (EC 1.1.1.94), encoded by C4N19_RS07855.
- CTP + 1-acyl-2-hexadecenoyl-sn-glycero-3-phosphate + H+ → CDP-DAG + diphosphate in the system. phosphatidate cytidylyltransferase;CTP:phosphatidate cytidyltransferase;CDP-diacylglycerol synthase (EC 2.7.7.41), encoded by C4N19_RS01875.
Subsystem: CDP-diacylglycerol biosynthesis II

- ATP + L-glutamate → ADP + gamma-L-glutamyl 5-phosphate in the system. glutamate 5-kinase;gamma-glutamyl kinase (EC 2.7.2.11), encoded by proB.
- gamma-L-glutamyl 5-phosphate + NADPH + H+ → L-glutamate-5-semialdehyde + NADP+ + phosphate in the system. glutamate-5-semialdehyde dehydrogenase;gamma-glutamyl phosphate reductase (EC 1.2.1.41), encoded by C4N19_RS05470.
Subsystem: L-ornithine biosynthesis II

- L-glutamate + NADP+ + H2O ⇌ 2-oxoglutarate + ammonium + NADPH + H+ in the system. glutamate dehydrogenase 1 (NADP-dependent);glutamate dehydrogenase 2 (NADP-dependent);glutamate dehydrogenase (NADP-dependent);L-glutamate:NADP+ oxidoreductase (deaminating) (EC 1.4.1.4), encoded by gdhA.
Subsystem: L-glutamate biosynthesis III

- L-glutamate + NADP+ + H2O ⇌ 2-oxoglutarate + ammonium + NADPH + H+ in the system. glutamate dehydrogenase 1 (NADP-dependent);glutamate dehydrogenase 2 (NADP-dependent);glutamate dehydrogenase (NADP-dependent);L-glutamate:NADP+ oxidoreductase (deaminating) (EC 1.4.1.4), encoded by gdhA.
Subsystem: nitrate reduction V (assimilatory)

- L-glutamine + H2O → ammonium + L-glutamate in the system. glutaminase;glutaminase B (EC 3.5.1.38, 3.5.1.2), encoded by pdxS or glsA.
Subsystem: L-glutamine degradation I

- 2-oxoglutarate + UDP-2-acetamido-4-amino-2,4,6-trideoxy-alpha-D-galactose ⇌ UDP-2-acetamido-2,6-dideoxy-alpha-D-xylo-hex-4-ulose + L-glutamate in the system. UDP-acetamido-4-amino-6-deoxygalactopyranose transaminase;UDP-2-acetamido-2,6-dideoxy-alpha-D-xylo-hex-4-ulose aminotransferase (EC 2.6.1.92), encoded by C4N19_RS03015. PMID 23458065.
- UDP-N-acetyl-alpha-D-glucosamine → UDP-2-acetamido-2,6-dideoxy-alpha-D-xylo-hex-4-ulose + H2O in the system. UDP-N-acetylglucosamine 4,6-dehydratase (configuration-retaining);UDP-N-acetylglucosamine C-6 dehydratase (EC 4.2.1.135), encoded by C4N19_RS03005. PMID 6286454, 16286454, 21506607.
Subsystem: UDP-yelosamine biosynthesis

- aldehydo-D-glucuronate ⇌ (2S,3S,4S)-2,3,4,6-tetrahydroxy-5-oxohexanoate in the system. D-glucuronate isomerase (EC 5.3.1.12), encoded by uxaC or uxaC.
Subsystem: beta-D-glucuronide and D-glucuronate degradation

- alpha-D-glucosamine 6-phosphate + H2O ⇌ ammonium + beta-D-fructofuranose 6-phosphate in the system. glucosamine 6-phosphate isomerase;glucosamine-6-phosphate deaminase (EC 3.5.99.6), encoded by nagB.
- N-Acetyl-D-glucosamine 6-phosphate + H2O → acetate + D-Glucosamine phosphate in the system. N-acetylglucosamine-6-phosphate deacetylase (EC 3.5.1.25), encoded by nagA or nagA.
Subsystem: N-acetylglucosamine degradation I

- alpha-D-glucosamine 6-phosphate + H2O ⇌ ammonium + beta-D-fructofuranose 6-phosphate in the system. glucosamine 6-phosphate isomerase;glucosamine-6-phosphate deaminase (EC 3.5.99.6), encoded by nagB.
Subsystem: chitin degradation I (archaea)

- alpha-D-glucosamine 6-phosphate + H2O ⇌ ammonium + beta-D-fructofuranose 6-phosphate in the system. glucosamine 6-phosphate isomerase;glucosamine-6-phosphate deaminase (EC 3.5.99.6), encoded by nagB.
- N-Acetyl-D-glucosamine 6-phosphate + H2O → acetate + D-Glucosamine phosphate in the system. N-acetylglucosamine-6-phosphate deacetylase (EC 3.5.1.25), encoded by nagA or nagA.
Subsystem: chitin derivatives degradation

- ATP + D-Glucose → ADP + D-glucose-6-phosphate + H+ in the system. glucokinase;alpha-D-glucopyranose 6-kinase;ATP:D-glucose 6-phosphotransferase;hexokinase (EC 2.7.1.1, 2.7.1.2), encoded by C4N19_RS03825 or C4N19_RS04710 or C4N19_RS05370 or C4N19_RS05905 or C4N19_RS01680.
- alpha-D-glucopyranose 1-phosphate ⇌ D-glucose-6-phosphate in the system. phosphoglucomutase;alpha-phosphoglucomutase (EC 5.4.2.2), encoded by C4N19_RS07980.
Subsystem: GDP-glucose biosynthesis

- ATP + D-Glucose → ADP + D-glucose-6-phosphate + H+ in the system. glucokinase;alpha-D-glucopyranose 6-kinase;ATP:D-glucose 6-phosphotransferase;hexokinase (EC 2.7.1.1, 2.7.1.2), encoded by C4N19_RS03825 or C4N19_RS04710 or C4N19_RS05370 or C4N19_RS05905 or C4N19_RS01680.
- alpha-D-glucopyranose 1-phosphate ⇌ D-glucose-6-phosphate in the system. phosphoglucomutase;alpha-phosphoglucomutase (EC 5.4.2.2), encoded by C4N19_RS07980.
Subsystem: glucose and glucose-1-phosphate degradation

- ATP + D-Glucose → ADP + D-glucose-6-phosphate + H+ in the system. glucokinase;alpha-D-glucopyranose 6-kinase;ATP:D-glucose 6-phosphotransferase;hexokinase (EC 2.7.1.1, 2.7.1.2), encoded by C4N19_RS03825 or C4N19_RS04710 or C4N19_RS05370 or C4N19_RS05905 or C4N19_RS01680.
Subsystem: trehalose degradation I (low osmolarity)

- ATP + D-Glucose → ADP + D-glucose-6-phosphate + H+ in the system. glucokinase;alpha-D-glucopyranose 6-kinase;ATP:D-glucose 6-phosphotransferase;hexokinase (EC 2.7.1.1, 2.7.1.2), encoded by C4N19_RS03825 or C4N19_RS04710 or C4N19_RS05370 or C4N19_RS05905 or C4N19_RS01680.
Subsystem: trehalose degradation II (cytosolic)

- ATP + D-Glucose → ADP + D-glucose-6-phosphate + H+ in the system. glucokinase;alpha-D-glucopyranose 6-kinase;ATP:D-glucose 6-phosphotransferase;hexokinase (EC 2.7.1.1, 2.7.1.2), encoded by C4N19_RS03825 or C4N19_RS04710 or C4N19_RS05370 or C4N19_RS05905 or C4N19_RS01680.
Subsystem: trehalose degradation IV

- ATP + D-Glucose → ADP + D-glucose-6-phosphate + H+ in the system. glucokinase;alpha-D-glucopyranose 6-kinase;ATP:D-glucose 6-phosphotransferase;hexokinase (EC 2.7.1.1, 2.7.1.2), encoded by C4N19_RS03825 or C4N19_RS04710 or C4N19_RS05370 or C4N19_RS05905 or C4N19_RS01680.
- alpha-D-glucopyranose 1-phosphate ⇌ D-glucose-6-phosphate in the system. phosphoglucomutase;alpha-phosphoglucomutase (EC 5.4.2.2), encoded by C4N19_RS07980.
Subsystem: trehalose degradation V

- alpha-D-glucopyranose 1-phosphate + H+ + UTP ⇌ UDP-alpha-D-glucose + diphosphate in the system. UTP-glucose-1-phosphate uridylyltransferase;UTP--glucose-1-phosphate uridylyltransferase;UDP-glucose pyrophosphorylase;UTPmdashglucose-1-phosphate uridylyltransferase;UTP:glucose-1-phosphate uridylyltransferase;UDP-galactose/glucose pyrophosphorylase;UDP-D-glucose pyrophosphorylase (EC 2.7.7.64, 2.7.7.9), encoded by galU or galU or galU or galU. PMID 16829585.
- alpha-D-glucopyranose 1-phosphate ⇌ D-glucose-6-phosphate in the system. phosphoglucomutase;alpha-phosphoglucomutase (EC 5.4.2.2), encoded by C4N19_RS07980.
Subsystem: UDP-alpha-D-glucose biosynthesis I

- ATP + alpha-D-glucopyranose 1-phosphate + H+ → ADP-alpha-D-glucose + diphosphate in the system. ADP-glucose pyrophosphorylase;glucose 1-phosphate adenylyltransferase;glucose-1-phosphate adenylyltransferase (EC 2.7.7.27), encoded by C4N19_RS05710.
- alpha-D-glucopyranose 1-phosphate ⇌ D-glucose-6-phosphate in the system. phosphoglucomutase;alpha-phosphoglucomutase (EC 5.4.2.2), encoded by C4N19_RS07980.
Subsystem: glycogen biosynthesis I (from ADP-D-Glucose)

- ATP + 6-deoxy-6-sulfo-D-fructose → ADP + 6-deoxy-6-sulfo-D-fructose 1-phosphate + H+ in the system. 6-deoxy-6-sulfofructose kinase (EC 2.7.1.184), encoded by C4N19_RS11290. PMID 24463506.
Subsystem: sulfoquinovose degradation I

- 2-O-(6-phospho-alpha-D-mannosyl)-D-glycerate + H2O → D-mannose-6-phosphate + (R)-glycerate in the system. 2-O-(6-phospho-alpha-mannosyl)-D-glycerate hydrolase (EC 3.2.1.170), encoded by C4N19_RS12975.
- ATP + (R)-glycerate → 2-phospho-D-glycerate + ADP + H+ in the system. glycerate 2-kinase (EC 2.7.1.165), encoded by C4N19_RS12950.
Subsystem: 2-O-alpha-mannosyl-D-glycerate degradation

- ATP + (R)-glycerate → 2-phospho-D-glycerate + ADP + H+ in the system. glycerate 2-kinase (EC 2.7.1.165), encoded by C4N19_RS12950.
Subsystem: D-galactarate degradation I

- ATP + (R)-glycerate → 2-phospho-D-glycerate + ADP + H+ in the system. glycerate 2-kinase (EC 2.7.1.165), encoded by C4N19_RS12950.
Subsystem: D-glucarate degradation I

- ATP + (R)-glycerate → 2-phospho-D-glycerate + ADP + H+ in the system. glycerate 2-kinase (EC 2.7.1.165), encoded by C4N19_RS12950.
Subsystem: glycolate and glyoxylate degradation I

- beta-D-ribopyranose ⇌ beta-D-ribofuranose in the system. D-ribose pyranase (EC 5.4.99.62), encoded by rbsD.
- ATP + D-Ribose → ADP + ribose-5-phosphate + H+ in the system. ribokinase (EC 2.7.1.15), encoded by rbsK.
Subsystem: ribose phosphorylation

- GlcNAc-1,6-anhMurNAc-L-Ala-gamma-D-Glu-DAP-D-Ala + H2O → N-acetyl-beta-D-glucosamine-1,6-anhydro-N-acetyl-beta-D-muramate + L-alanyl-gamma-D-glutamyl-meso-2,6-diaminopimeloyl-D-alanine in the system. anhydro-N-acetylmuramoyl-L-alanine amidase;1,6-anhydro-N-acetylmuramoyl-L-alanine amidase (EC 3.5.1.28), encoded by C4N19_RS08135.
- L-alanyl-gamma-D-glutamyl-meso-2,6-diaminopimeloyl-D-alanine + H2O → D-alanine + L-alanyl-gamma-D-glutamyl-meso-diaminopimelate in the system. peptidoglycan LD-carboxypeptidase;muramoyltetrapeptide carboxypeptidase;L,D-carboxypeptidase (EC 3.4.17.13), encoded by C4N19_RS07965.
Subsystem: anhydromuropeptides recycling II

- 5-10-METHENYL-THF-GLU-N + H2O ⇌ FORMYL-THF-GLU-N + H+ in the system. methenyl tetrahydrofolate cyclohydrolase;methenyltetrahydrofolate cyclohydrolase;5,10-methenyltetrahydrofolate 5-hydrolase (decyclizing);5,10-methenyl-tetrahydropteroyl-[gamma-Glu] 5-hydrolase (decyclizing) (EC 3.5.4.9), encoded by folD.
- N1-(5-phospho-beta-D-ribosyl)glycinamide + FORMYL-THF-GLU-N ⇌ N2-formyl-N1-(5-phospho-beta-D-ribosyl)glycinamide + H+ + H4PteGlun in the system. phosphoribosylglycinamide formyltransferase (EC 2.1.2.2), encoded by purN.
Subsystem: tetrahydrofolate salvage from 5,10-methenyltetrahydrofolate

- hydrogencarbonate + H+ ⇌ CO2 + H2O in the system. carbonic anhydrase;carbonate dehydratase;beta-carbonic anhydrase (EC 4.2.1.1), encoded by C4N19_RS08335. PMID 2433278.
- (S)-malate + NADP+ → CO2 + NADPH + pyruvate in the system. malate dehydrogenase (oxaloacetate-decarboxylating) (NADP+) (EC 1.1.1.40), encoded by C4N19_RS00355.
Subsystem: C4 photosynthetic carbon assimilation cycle, NADP-ME type

- hydrogencarbonate + H+ ⇌ CO2 + H2O in the system. carbonic anhydrase;carbonate dehydratase;beta-carbonic anhydrase (EC 4.2.1.1), encoded by C4N19_RS08335. PMID 2433278.
Subsystem: CO2 fixation into oxaloacetate (anaplerotic)

- hydrogencarbonate + H+ ⇌ CO2 + H2O in the system. carbonic anhydrase;carbonate dehydratase;beta-carbonic anhydrase (EC 4.2.1.1), encoded by C4N19_RS08335. PMID 2433278.
Subsystem: cyanate degradation

- aldehydo-D-galacturonate ⇌ D-tagaturonate in the system. D-galacturonate isomerase (EC 5.3.1.12), encoded by uxaC or uxaC.
Subsystem: pectin degradation II

- alpha-D-galactopyranose + ATP ⇌ ADP + alpha-D-galactose 1-phosphate + H+ in the system. galactokinase (EC 2.7.1.6), encoded by C4N19_RS05900.
- UDP-alpha-D-glucose ⇌ UDP-alpha-D-galactose in the system. UDP-glucose 4-epimerase;UDP-galactose 4-epimerase;UDP-D-glucose/UDP-D-galactose 4-epimerase;UDP-glucose-4-epimerase (EC 5.1.3.2), encoded by galE or galE.
Subsystem: D-galactose detoxification

- (S)-malate ⇌ fumarate + H2O in the system. fumarase;fumarate hydratase;fumarase C;fumarase A;fumarase B (EC 4.2.1.2), encoded by C4N19_RS08295.
Subsystem: TCA cycle I (prokaryotic)

- (S)-malate ⇌ fumarate + H2O in the system. fumarase;fumarate hydratase;fumarase C;fumarase A;fumarase B (EC 4.2.1.2), encoded by C4N19_RS08295.
Subsystem: TCA cycle II (plants and fungi)

- (S)-malate ⇌ fumarate + H2O in the system. fumarase;fumarate hydratase;fumarase C;fumarase A;fumarase B (EC 4.2.1.2), encoded by C4N19_RS08295.
- succinate + UQ → fumarate + UQH2 in the system. succinate dehydrogenase (ubiquinone);succinate:quinone oxidoreductase;succinate-ubiquinone reductase (EC 1.3.5.1), encoded by C4N19_RS02820.
Subsystem: TCA cycle III (animals)

- (S)-malate ⇌ fumarate + H2O in the system. fumarase;fumarate hydratase;fumarase C;fumarase A;fumarase B (EC 4.2.1.2), encoded by C4N19_RS08295.
Subsystem: TCA cycle IV (2-oxoglutarate decarboxylase)

- (S)-malate ⇌ fumarate + H2O in the system. fumarase;fumarate hydratase;fumarase C;fumarase A;fumarase B (EC 4.2.1.2), encoded by C4N19_RS08295.
Subsystem: TCA cycle V (2-oxoglutarate:ferredoxin oxidoreductase)

- (S)-malate ⇌ fumarate + H2O in the system. fumarase;fumarate hydratase;fumarase C;fumarase A;fumarase B (EC 4.2.1.2), encoded by C4N19_RS08295.
Subsystem: TCA cycle VII (acetate-producers)

- (S)-malate ⇌ fumarate + H2O in the system. fumarase;fumarate hydratase;fumarase C;fumarase A;fumarase B (EC 4.2.1.2), encoded by C4N19_RS08295.
Subsystem: TCA cycle VIII (helicobacter)

- (S)-malate ⇌ fumarate + H2O in the system. fumarase;fumarate hydratase;fumarase C;fumarase A;fumarase B (EC 4.2.1.2), encoded by C4N19_RS08295.
Subsystem: anaerobic energy metabolism (invertebrates, mitochondrial)